Organism: Bos taurus
Category: Metabolic

Reactions
1. NADH + Dihydroxyacetone phosphate + Hydrogen Ion => NAD + Glycerol 3-phosphate; catalysed by Glycerol-3-phosphate dehydrogenase [NAD(+)], cytoplasmic (GPD1)
2. Heneicosanoyl-CoA + Glycerol 3-phosphate => Coenzyme A + LPA(21:0/0:0); catalysed by Dihydroxyacetone phosphate acyltransferase (GNPAT)
3. Transport: LPA(21:0/0:0) [Mitochondrial Outer Membrane] => LPA(21:0/0:0) [Endoplasmic Reticulum Membrane]
4. LPA(21:0/0:0) + Octanoyl-CoA => Coenzyme A + PA(21:0/8:0); catalysed by 1-acyl-sn-glycerol-3-phosphate acyltransferase alpha (AGPAT1)
5. Water + PA(21:0/8:0) => DG(21:0/8:0/0:0) + Phosphate; catalysed by Lipin 1 (LPIN1)
6. DG(21:0/8:0/0:0) + Tridecanoyl-CoA => Coenzyme A + TG(21:0/8:0/13:0); catalysed by Diacylglycerol O-acyltransferase 1 (DGAT1)

Linked pathways
Glycolysis via Dihydroxyacetone phosphate

Proteins
Glycerol-3-phosphate dehydrogenase [NAD(+)], cytoplasmic (GPD1, Q5EA88); Dihydroxyacetone phosphate acyltransferase (GNPAT, A4IF87); Lipin 1 (LPIN1, E1BPE8); Diacylglycerol O-acyltransferase 1 (DGAT1, Q8MK44); 1-acyl-sn-glycerol-3-phosphate acyltransferase alpha (AGPAT1, Q95JH2)

Metabolites
Coenzyme A; DG(21:0/8:0/0:0); Dihydroxyacetone phosphate; Glycerol 3-phosphate; Heneicosanoyl-CoA; Hydrogen Ion; LPA(21:0/0:0); NAD; NADH; Octanoyl-CoA; PA(21:0/8:0); Phosphate; TG(21:0/8:0/13:0); Tridecanoyl-CoA; Water

Description
A triglyceride (TG, triacylglycerol, TAG, or triacylglyceride) is an ester derived from glycerol and three fatty acids. Triglycerides are the main constituents of body fat in humans and other animals, as well as vegetable fat. They are also present in the blood to enable the bidirectional transference of adipose fat and blood glucose from the liver, and are a major component of human skin oils (Wikipedia). De novo biosynthesis of triglycerides is also known as the phosphatidic acid pathway, and it is mainly associated with the liver and adipose tissue. All membrane-localized enzymes are coloured dark green in the image. First, dihydroxyacetone phosphate (or glycerone phosphate) from glycolysis is used by the cytosolic enzyme glycerol-3-phosphate dehydrogenase [NAD(+)] to synthesize sn-glycerol 3-phosphate. Second, the mitochondrial outer membrane enzyme glycerol-3-phosphate acyltransferase esterifies an acyl-group to the sn-1 position of sn-glycerol 3-phosphate to form 1-acyl-sn-glycerol 3-phosphate (lysophosphatidic acid or LPA). The next three steps are localized to the endoplasmic reticulum membrane. The enzyme 1-acyl-sn-glycerol-3-phosphate acyltransferase converts LPA into phosphatidic acid (1,2-diacyl-sn-glycerol 3-phosphate) by esterifying an acyl-group to the sn-2 position of the glycerol backbone. Next, magnesium-dependent phosphatidate phosphatase catalyzes the conversion of phosphatidic acid into diacylglycerol. Last, the enzyme diacylglycerol O-acyltransferase synthesizes triacylglycerol from diacylglycerol and a fatty acyl-CoA.

Pathway: De Novo Triacylglycerol Biosynthesis TG(21:0/8:0/13:0) (SMP0108353, PW109395)